One subsystem of Mycobacterium tuberculosis-GEM_v2.0 (guisantagui/thesisRepo), a genome-scale metabolic model of Mycobacterium tuberculosis: 92 reactions and 137 genes (part 1 of 2).

- Phosphatidyl 1D myo inositol (C16:0, C19:0) + GDP-D-mannose → H+ + GDP C10H12N5O11P2 + Phosphatidylinositol mannoside (tuberculosis) in the cytoplasm. Glycolipid 1,6-alpha-D-mannosyltransferase, encoded by pimA [Rv2610c].
- GDP-D-mannose + Phosphatidylinositol mannoside (tuberculosis) → H+ + GDP C10H12N5O11P2 + Phosphatidylinositol mannoside di-mannose (tuberculosis) in the cytoplasm. G16MTM6, encoded by pimB [Rv2188c].
- GDP-D-mannose + Phosphatidylinositol mannoside di-mannose (tuberculosis) → H+ + GDP C10H12N5O11P2 + Phosphatidylinositol mannoside tri-mannose (tuberculosis) in the cytoplasm. G16MTM7, no gene assigned.
- GDP-D-mannose + Phosphatidylinositol mannoside tri-mannose (tuberculosis) → H+ + Phosphatidylinositol mannoside tetra-mannose (tuberculosis) + GDP C10H12N5O11P2 in the cytoplasm. G16MTM8, no gene assigned.
- Phosphatidylinositol mannoside tetra-mannose (tuberculosis) + GDP-D-mannose → H+ + GDP C10H12N5O11P2 + Phosphatidylinositol mannoside penta-mannose (tuberculosis) in the cytoplasm. G16MTM9, encoded by pimE [Rv1159].
- GDP-D-mannose + Phosphatidylinositol mannoside penta-mannose (tuberculosis) → H+ + GDP C10H12N5O11P2 + Phosphatidylinositol mannoside hexa-mannose (tuberculosis) in the cytoplasm. G16MTM10, encoded by Rv1500.
- Palmitoyl-CoA (n-C16:0CoA) + Phosphatidylinositol mannoside di-mannose (tuberculosis) → CoA + Acyl phosphatidylinositol mannoside di-mannose (tuberculosis) in the cytoplasm. MANAT2, encoded by Rv2611c.
- (E,E,E,E,E,E,E,Z,Z) decaprenyl mannose phosphate + Acyl phosphatidylinositol mannoside di-mannose (tuberculosis) → H+ + (E,E,E,E,E,E,E,Z,Z) decaprenyl phosphate + Acyl phosphatidylinositol mannoside tri-mannose (tuberculosis) in the cytoplasm. G16MTM4, no gene assigned.
- (E,E,E,E,E,E,E,Z,Z) decaprenyl mannose phosphate + Acyl phosphatidylinositol mannoside tri-mannose (tuberculosis) → H+ + (E,E,E,E,E,E,E,Z,Z) decaprenyl phosphate + Acyl phosphatidylinositol mannoside tetra-mannose (tuberculosis) in the cytoplasm. G16MTM5, no gene assigned.
- Palmitoyl-CoA (n-C16:0CoA) + Acyl phosphatidylinositol mannoside di-mannose (tuberculosis) → CoA + Di-acyl phosphatidylinositol mannoside di-mannose (tuberculosis) in the cytoplasm. MANAT3, no gene assigned.
- Palmitoyl-CoA (n-C16:0CoA) + Phosphatidylinositol mannoside (tuberculosis) → CoA + Acyl phosphatidylinositol mannoside (tuberculosis) in the cytoplasm. MANAT1, encoded by Rv2611c.
- H+ + Malonyl CoA C24H33N7O19P3S → CO2 CO2 + Acetyl-CoA in the cytoplasm. Malonyl-CoA Decarboxylase cytoplasmic (EC 4.1.1.9), encoded by accD6 [Rv2247] and accD4 [Rv3799c] and accD5 [Rv3280] and accE5 [Rv3281] and accA3 [Rv3285].
- 8 H+ + 6 NADPH + Acetyl-CoA + 3 Malonyl CoA C24H33N7O19P3S → 2 H2O + 3 CO2 CO2 + 6 NADP+ + 4 CoA + Octanoate (n-C8:0) in the cytoplasm. Fatty acid synthase  n C80   lumped reaction (EC 2.3.1.85), encoded by fabG2 [Rv1350] and fas [Rv2524c] and inhA [Rv1484] and pks15 [Rv2947c].
- ATP C10H12N5O13P3 + CoA + Octanoate (n-C8:0) ⇌ AMP C10H12N5O7P + Diphosphate + Octanoyl-CoA (n-C8:0CoA) in the cytoplasm. Fatty-acid--CoA ligase (octanoate) (EC 6.2.1.3), encoded by fadD23 [Rv3826] or fadD24 [Rv1529] or fadD21 [Rv1185c] or fadD9 [Rv2590] or fadD10 [Rv0099].
- NAD+ + CoA + FAD + Octanoyl-CoA (n-C8:0CoA) → NADH + Acetyl-CoA + FADH2 + Hexacosanoyl-CoA in the cytoplasm. FAD_11, encoded by (fadE1 [Rv0131c] or fadE2 [Rv0154c] or Rv0215c or fadE4 [Rv0231] or fadE5 [Rv0244c] or fadE6 [Rv0271c] or fadE7 [Rv0400c] or fadE9 [Rv0752c] or fadE10 [Rv0873] or fadE12 [Rv0972c] or fadE13 [Rv0975c] or mbtN [Rv1346] or fadE15 [Rv1467c] or fadE16 [Rv1679] or fadE18 [Rv1933c] or fadE17 [Rv1934c] or fadE20 [Rv2724c] or fadE21 [Rv2789c] or fadE22 [Rv3061c] or fadE24 [Rv3139] or fadE23 [Rv3140] or fadE25 [Rv3274c] or fadE26 [Rv3504] or fadE27 [Rv3505] or fadE29 [Rv3543c] or fadE28 [Rv3544c] or fadE30 [Rv3560c] or fadE31 [Rv3562] or fadE32 [Rv3563] or fadE33 [Rv3564] or fadE34 [Rv3573c] or fadE36 [Rv3761c] or fadE35 [Rv3797] or fadE8 [Rv0672] or fadE19 [Rv2500c]) and (echA1 [Rv0222] or echA2 [Rv0456c] or echA3 [Rv0632c] or echA4 [Rv0673] or echA5 [Rv0675] or echA7 [Rv0971c] or echA8 [Rv1070c] or echA9 [Rv1071c] or echA11 [Rv1141c] or echA10 [Rv1142c] or echA12 [Rv1472] or echA13 [Rv1935c] or echA14 [Rv2486] or echA15 [Rv2679] or echA16 [Rv2831] or echA17 [Rv3039c] or echA19 [Rv3516] or echA20 [Rv3550] or echA21 [Rv3774] or echA6 [Rv0905] or Rv3374 or echA18 [Rv3373]) and (fadB2 [Rv0468] or fadB3 [Rv1715] or fadB5 [Rv1912c] or fadB4 [Rv3141]) and (fadA2 [Rv0243] or fadA3 [Rv1074c] or fadA5 [Rv3546] or fadA6 [Rv3556c] or fadA4 [Rv1323] or Rv0859).
- NAD+ + CoA + FAD + Hexacosanoyl-CoA → NADH + Acetyl-CoA + FADH2 + Butanoyl-CoA in the cytoplasm. FAD_12, encoded by (fadE1 [Rv0131c] or fadE2 [Rv0154c] or Rv0215c or fadE4 [Rv0231] or fadE5 [Rv0244c] or fadE6 [Rv0271c] or fadE7 [Rv0400c] or fadE9 [Rv0752c] or fadE10 [Rv0873] or fadE12 [Rv0972c] or fadE13 [Rv0975c] or mbtN [Rv1346] or fadE15 [Rv1467c] or fadE16 [Rv1679] or fadE18 [Rv1933c] or fadE17 [Rv1934c] or fadE20 [Rv2724c] or fadE21 [Rv2789c] or fadE22 [Rv3061c] or fadE24 [Rv3139] or fadE23 [Rv3140] or fadE25 [Rv3274c] or fadE26 [Rv3504] or fadE27 [Rv3505] or fadE29 [Rv3543c] or fadE28 [Rv3544c] or fadE30 [Rv3560c] or fadE31 [Rv3562] or fadE32 [Rv3563] or fadE33 [Rv3564] or fadE34 [Rv3573c] or fadE36 [Rv3761c] or fadE35 [Rv3797] or fadE8 [Rv0672] or fadE19 [Rv2500c]) and (echA1 [Rv0222] or echA2 [Rv0456c] or echA3 [Rv0632c] or echA4 [Rv0673] or echA5 [Rv0675] or echA7 [Rv0971c] or echA8 [Rv1070c] or echA9 [Rv1071c] or echA11 [Rv1141c] or echA10 [Rv1142c] or echA12 [Rv1472] or echA13 [Rv1935c] or echA14 [Rv2486] or echA15 [Rv2679] or echA16 [Rv2831] or echA17 [Rv3039c] or echA19 [Rv3516] or echA20 [Rv3550] or echA21 [Rv3774] or echA6 [Rv0905] or Rv3374 or echA18 [Rv3373]) and (fadB2 [Rv0468] or fadB3 [Rv1715] or fadB5 [Rv1912c] or fadB4 [Rv3141]) and (fadA2 [Rv0243] or fadA3 [Rv1074c] or fadA5 [Rv3546] or fadA6 [Rv3556c] or fadA4 [Rv1323] or Rv0859).
- 3 H2O + NAD+ + CoA + FAD + Butanoyl-CoA → 3 H+ + NADH + 2 Acetyl-CoA + FADH2 in the cytoplasm. FAD_13, encoded by (fadE1 [Rv0131c] or fadE2 [Rv0154c] or Rv0215c or fadE4 [Rv0231] or fadE5 [Rv0244c] or fadE6 [Rv0271c] or fadE7 [Rv0400c] or fadE9 [Rv0752c] or fadE10 [Rv0873] or fadE12 [Rv0972c] or fadE13 [Rv0975c] or mbtN [Rv1346] or fadE15 [Rv1467c] or fadE16 [Rv1679] or fadE18 [Rv1933c] or fadE17 [Rv1934c] or fadE20 [Rv2724c] or fadE21 [Rv2789c] or fadE22 [Rv3061c] or fadE24 [Rv3139] or fadE23 [Rv3140] or fadE25 [Rv3274c] or fadE26 [Rv3504] or fadE27 [Rv3505] or fadE29 [Rv3543c] or fadE28 [Rv3544c] or fadE30 [Rv3560c] or fadE31 [Rv3562] or fadE32 [Rv3563] or fadE33 [Rv3564] or fadE34 [Rv3573c] or fadE36 [Rv3761c] or fadE35 [Rv3797] or fadE8 [Rv0672] or fadE19 [Rv2500c]) and (echA1 [Rv0222] or echA2 [Rv0456c] or echA3 [Rv0632c] or echA4 [Rv0673] or echA5 [Rv0675] or echA7 [Rv0971c] or echA8 [Rv1070c] or echA9 [Rv1071c] or echA11 [Rv1141c] or echA10 [Rv1142c] or echA12 [Rv1472] or echA13 [Rv1935c] or echA14 [Rv2486] or echA15 [Rv2679] or echA16 [Rv2831] or echA17 [Rv3039c] or echA19 [Rv3516] or echA20 [Rv3550] or echA21 [Rv3774] or echA6 [Rv0905] or Rv3374 or echA18 [Rv3373]) and (fadB2 [Rv0468] or fadB3 [Rv1715] or fadB5 [Rv1912c] or fadB4 [Rv3141]) and (fadA2 [Rv0243] or fadA3 [Rv1074c] or fadA5 [Rv3546] or fadA6 [Rv3556c] or fadA4 [Rv1323] or Rv0859).
- 3 H+ + 2 NADPH + Octanoate (n-C8:0) + Malonyl CoA C24H33N7O19P3S → H2O + CO2 CO2 + 2 NADP+ + CoA + Decanoate (n-C10:0) in the cytoplasm. Fatty acid synthase  n C100 (EC 2.3.1.85), encoded by fabG2 [Rv1350] and fas [Rv2524c] and inhA [Rv1484] and pks15 [Rv2947c].
- 3 H+ + 2 NADPH + Malonyl CoA C24H33N7O19P3S + Decanoate (n-C10:0) → H2O + CO2 CO2 + 2 NADP+ + CoA + Dodecanoate (n-C12:0) in the cytoplasm. Fatty acid synthase  n C120 (EC 2.3.1.85), encoded by fabG2 [Rv1350] and fas [Rv2524c] and inhA [Rv1484] and pks15 [Rv2947c].
- 3 H+ + 2 NADPH + Malonyl CoA C24H33N7O19P3S + Dodecanoate (n-C12:0) → H2O + CO2 CO2 + 2 NADP+ + CoA + Tetradecanoate (n-C14:0) in the cytoplasm. Fatty acid synthase  n C140 (EC 2.3.1.85), encoded by fabH [Rv0533c] or (fabG2 [Rv1350] and fas [Rv2524c] and inhA [Rv1484] and pks15 [Rv2947c]).
- 3 H2O + ATP C10H12N5O13P3 + CoA + Tetradecanoate (n-C14:0) ⇌ 3 H+ + AMP C10H12N5O7P + Diphosphate + Tetradecanoyl-CoA (n-C14:0CoA) in the cytoplasm. Fatty-acid--CoA ligase (tetradecanoate), encoded by fadD32 [Rv3801c] or fadD19 [Rv3515c] or fadD17 [Rv3506] or fadD29 [Rv2950c] or fadD28 [Rv2941] or fadD9 [Rv2590] or fadD15 [Rv2187] or fadD1 [Rv1750c] or Rv1549 or fadD25 [Rv1521] or fadD6 [Rv1206] or fadD21 [Rv1185c] or Rv0852 or fadD30 [Rv0404] or fadD4 [Rv0214] or fadD7 [Rv0119] or fadD34 [Rv0035] or fadD10 [Rv0099] or fadD5 [Rv0166] or fadD2 [Rv0270] or fadD8 [Rv0551c] or fadD14 [Rv1058] or fadD36 [Rv1193] or fadD12 [Rv1427c] or fadD24 [Rv1529] or fadD11 [Rv1550] or fadD31 [Rv1925] or fadD35 [Rv2505c] or fadD26 [Rv2930] or fadD22 [Rv2948c] or fadD13 [Rv3089] or fadD18 [Rv3513c] or fadD3 [Rv3561] or fadD23 [Rv3826].
- 2 H+ + Tetradecanoyl-CoA (n-C14:0CoA) → 2 H2O + CoA + Tetradecanoate (n-C14:0) in the cytoplasm. Fatty-acid-CoA thioesterase (tetradecanoate) (EC 3.1.2.2), encoded by tesB2 [Rv2605c] or fcoT [Rv0098] or tesB1 [Rv1618].
- 6 H2O + 6 NAD+ + ATP C10H12N5O13P3 + 7 CoA + 6 FAD + Tetradecanoate (n-C14:0) → 6 H+ + 6 NADH + AMP C10H12N5O7P + Diphosphate + 7 Acetyl-CoA + 6 FADH2 in the cytoplasm. Fatty acid oxidation (tetradecanoate), encoded by fadB2 [Rv0468] and Rv0859 and fadB [Rv0860] and Rv1144 and fadA4 [Rv1323].
- 3 H+ + 2 NADPH + Tetradecanoate (n-C14:0) + Malonyl CoA C24H33N7O19P3S → H2O + CO2 CO2 + 2 NADP+ + CoA + Hexadecanoate (n-C16:0) in the cytoplasm. Fatty acid synthase  n C160 (EC 2.3.1.85), encoded by fabG2 [Rv1350] and fas [Rv2524c] and inhA [Rv1484] and pks15 [Rv2947c].
- ATP C10H12N5O13P3 + 2-Acyl-sn-glycero-3-phosphoethanolamine (n-C16:0) + Hexadecanoate (n-C16:0) → AMP C10H12N5O7P + Diphosphate + Phosphatidylethanolamine (dihexadecanoyl, n-C16:0) in the cytoplasm. 2-acyl-glycerophospho-ethanolamine acyltransferase (n-C16:0) (EC 2.3.1.40), no gene assigned.
- H2O + Phosphatidylethanolamine (dihexadecanoyl, n-C16:0) → H+ + 2-Acyl-sn-glycero-3-phosphoethanolamine (n-C16:0) + Hexadecanoate (n-C16:0) in the cytoplasm. PLIPA1E160 (EC 3.1.1.32), no gene assigned.
- H2O + 2-Acyl-sn-glycero-3-phosphoethanolamine (n-C16:0) → H+ + Hexadecanoate (n-C16:0) + Sn-Glycero-3-phosphoethanolamine in the cytoplasm. Lysophospholipase L2 (2-acylglycerophosphoethanolamine, n-C16:0) (EC 3.1.1.5), encoded by Rv0183.
- ATP C10H12N5O13P3 + Hexadecanoate (n-C16:0) + Acyl carrier protein → AMP C10H12N5O7P + Diphosphate + Palmitoyl-ACP (n-C16:0ACP) in the cytoplasm. Acyl-[acyl-carrier-protein] synthetase  (n-C16:0) (EC 6.2.1.20), no gene assigned.
- ATP C10H12N5O13P3 + CoA + Hexadecanoate (n-C16:0) ⇌ AMP C10H12N5O7P + Diphosphate + Palmitoyl-CoA (n-C16:0CoA) in the cytoplasm. Fatty acid  CoA ligase  hexadecanoate (EC 6.2.1.3), encoded by fadD23 [Rv3826] or fadD24 [Rv1529] or fadD21 [Rv1185c] or fadD9 [Rv2590].
- H+ + NADPH + O2 + Palmitoyl-CoA (n-C16:0CoA) → 2 H2O + NADP+ + Hexadecenoyl-CoA (n-C16:1CoA) in the cytoplasm. Palmitoyl CoA desaturase  n C160CoA   n C161CoA (EC 1.14.19.1), encoded by desA3 [Rv3229c].
- ATP C10H12N5O13P3 + CoA + Hexadecenoate (n-C16:1) ⇌ AMP C10H12N5O7P + Diphosphate + Hexadecenoyl-CoA (n-C16:1CoA) in the cytoplasm. Fatty acid  CoA ligase  hexadecenoate, encoded by fadD34 [Rv0035] or fadD10 [Rv0099] or fadD7 [Rv0119] or fadD5 [Rv0166] or fadD4 [Rv0214] or fadD2 [Rv0270] or fadD30 [Rv0404] or fadD8 [Rv0551c] or Rv0852 or fadD14 [Rv1058] or fadD21 [Rv1185c] or fadD36 [Rv1193] or fadD6 [Rv1206] or fadD12 [Rv1427c] or fadD25 [Rv1521] or fadD24 [Rv1529] or Rv1549 or fadD11 [Rv1550] or fadD1 [Rv1750c] or fadD31 [Rv1925] or fadD15 [Rv2187] or fadD35 [Rv2505c] or fadD9 [Rv2590] or fadD26 [Rv2930] or fadD28 [Rv2941] or fadD22 [Rv2948c] or fadD29 [Rv2950c] or fadD13 [Rv3089] or fadD17 [Rv3506] or fadD18 [Rv3513c] or fadD19 [Rv3515c] or fadD3 [Rv3561] or fadD32 [Rv3801c] or fadD23 [Rv3826].
- H2O + Palmitoyl-CoA (n-C16:0CoA) → H+ + CoA + Hexadecanoate (n-C16:0) in the cytoplasm. Fatty-acid-CoA thioesterase (hexadecanoate) (EC 3.1.2.22, 3.1.2.2), encoded by fcoT [Rv0098] or tesB2 [Rv2605c] or tesB1 [Rv1618].
- 7 H2O + 7 NAD+ + ATP C10H12N5O13P3 + 8 CoA + 7 FAD + Hexadecanoate (n-C16:0) → 7 H+ + 7 NADH + AMP C10H12N5O7P + Diphosphate + 8 Acetyl-CoA + 7 FADH2 in the cytoplasm. Fatty acid oxidation (n-C16:0), encoded by fadB2 [Rv0468] and Rv0859 and fadB [Rv0860] and Rv1144 and fadA4 [Rv1323].
- 3 H+ + 2 NADPH + Hexadecanoate (n-C16:0) + Malonyl CoA C24H33N7O19P3S → H2O + CO2 CO2 + 2 NADP+ + CoA + Octadecanoate (n-C18:0) in the cytoplasm. Fatty acid synthase  n C180 (EC 2.3.1.85), encoded by fabG2 [Rv1350] and fas [Rv2524c] and inhA [Rv1484] and pks15 [Rv2947c].
- ATP C10H12N5O13P3 + 2-Acyl-sn-glycero-3-phosphoethanolamine (n-C18:0) + Octadecanoate (n-C18:0) → AMP C10H12N5O7P + Diphosphate + Phosphatidylethanolamine (dioctadecanoyl, n-C18:0) in the cytoplasm. 2-acyl-glycerophospho-ethanolamine acyltransferase (n-C18:0) (EC 2.3.1.40), no gene assigned.
- H2O + Phosphatidylethanolamine (dioctadecanoyl, n-C18:0) → H+ + 2-Acyl-sn-glycero-3-phosphoethanolamine (n-C18:0) + Octadecanoate (n-C18:0) in the cytoplasm. PLIPA1E180 (EC 3.1.1.32), no gene assigned.
- H2O + 2-Acyl-sn-glycero-3-phosphoethanolamine (n-C18:0) → H+ + Octadecanoate (n-C18:0) + Sn-Glycero-3-phosphoethanolamine in the cytoplasm. Lysophospholipase L2 (2-acylglycerophosphoethanolamine, n-C18:0) (EC 3.1.1.5), encoded by Rv0183 or Rv0215c or fadE9 [Rv0752c] or fadE10 [Rv0873] or fadE21 [Rv2789c] or fadE25 [Rv3274c] or (fadE32 [Rv3563] and fadE33 [Rv3564]).
- ATP C10H12N5O13P3 + CoA + Octadecanoate (n-C18:0) ⇌ AMP C10H12N5O7P + Diphosphate + Stearoyl-CoA (n-C18:0CoA) in the cytoplasm. Fatty acid  CoA ligase  octadecanoate (EC 6.2.1.3), encoded by fadD34 [Rv0035] or fadD10 [Rv0099] or fadD7 [Rv0119] or fadD5 [Rv0166] or fadD4 [Rv0214] or fadD2 [Rv0270] or fadD30 [Rv0404] or fadD8 [Rv0551c] or Rv0852 or fadD14 [Rv1058] or fadD21 [Rv1185c] or fadD36 [Rv1193] or fadD6 [Rv1206] or fadD12 [Rv1427c] or fadD25 [Rv1521] or fadD24 [Rv1529] or Rv1549 or fadD11 [Rv1550] or fadD1 [Rv1750c] or fadD31 [Rv1925] or fadD15 [Rv2187] or fadD35 [Rv2505c] or fadD9 [Rv2590] or fadD26 [Rv2930] or fadD28 [Rv2941] or fadD22 [Rv2948c] or fadD29 [Rv2950c] or fadD13 [Rv3089] or fadD17 [Rv3506] or fadD18 [Rv3513c] or fadD19 [Rv3515c] or fadD3 [Rv3561] or fadD32 [Rv3801c] or fadD23 [Rv3826].
- H2O + NADPH + Stearoyl-CoA (n-C18:0CoA) → 4 H+ + NADP+ + Octadecenoyl-CoA (n-C18:1CoA) in the cytoplasm. Stearoyl CoA desaturase  n C180CoA   n C181CoA (EC 1.14.19.1), encoded by desA2 [Rv1094] and desA1 [Rv0824c] and desA3 [Rv3229c].
- H2O + ATP C10H12N5O13P3 + CoA + Octadecenoate (n-C18:1) ⇌ H+ + AMP C10H12N5O7P + Diphosphate + Octadecenoyl-CoA (n-C18:1CoA) in the cytoplasm. Fatty acid  CoA ligase  octadecenoate, encoded by fadD23 [Rv3826] or tesB1 [Rv1618] or fadD24 [Rv1529].
- H2O + Stearoyl-CoA (n-C18:0CoA) → H+ + CoA + Octadecanoate (n-C18:0) in the cytoplasm. Fatty-acid-CoA thioesterase (octadecanoate) (EC 3.1.2.2), encoded by fcoT [Rv0098] or tesB2 [Rv2605c] or tesB1 [Rv1618].
- 8 H2O + 8 NAD+ + ATP C10H12N5O13P3 + 9 CoA + 8 FAD + Octadecanoate (n-C18:0) → 8 H+ + 8 NADH + AMP C10H12N5O7P + Diphosphate + 9 Acetyl-CoA + 8 FADH2 in the cytoplasm. Fatty acid oxidation (octadecanoate), encoded by fadB2 [Rv0468] and Rv0859 and fadB [Rv0860] and Rv1144 and fadA4 [Rv1323].
- 3 H+ + 2 NADPH + Octadecanoate (n-C18:0) + Malonyl CoA C24H33N7O19P3S → H2O + CO2 CO2 + 2 NADP+ + CoA + Arachidic acid in the cytoplasm. FAS200, encoded by fabG2 [Rv1350] and fas [Rv2524c] and inhA [Rv1484] and pks15 [Rv2947c].
- 9 H+ + 6 NADPH + Octadecanoate (n-C18:0) + 3 Malonyl CoA C24H33N7O19P3S → 3 H2O + 3 CO2 CO2 + 6 NADP+ + 3 CoA + Tetracosanoate n C240 C24H47O2 in the cytoplasm. Fatty acid synthase  n C240   lumped reaction, encoded by fabG2 [Rv1350] and fas [Rv2524c] and inhA [Rv1484] and pks15 [Rv2947c].
- 3 H+ + 2 NADPH + Malonyl CoA C24H33N7O19P3S + Tetracosanoate n C240 C24H47O2 → H2O + CO2 CO2 + 2 NADP+ + CoA + Hexacosanoate n C260 C26H51O2 in the cytoplasm. Fatty acid synthase  n C260, encoded by fabG2 [Rv1350] and fas [Rv2524c] and inhA [Rv1484] and pks15 [Rv2947c].
- 2 H+ + CoA + Hexacosanoate n C260 C26H51O2 → H2O + Hexacosanoyl CoA n C260CoA C47H82N7O17P3S in the cytoplasm. ACChex, encoded by accD5 [Rv3280].
- CO2 CO2 + Hexacosanoyl CoA n C260CoA C47H82N7O17P3S → H2O + Carboxy hexacosanoyl-CoA in the cytoplasm. Acyl-CoA Carboxylase, encoded by accD5 [Rv3280] and accD4 [Rv3799c] and accA3 [Rv3285].
- 3 H+ + 2 NADPH + Octadecanoate (n-C18:0) + (S)-Methylmalonyl-CoA → H2O + CO2 CO2 + 2 NADP+ + CoA + Methyl arachidic acid in the cytoplasm. FASm2002, encoded by pks17 [Rv1663] or pks8 [Rv1662].
- 3 H+ + 2 NADPH + (S)-Methylmalonyl-CoA + Methyl arachidic acid → H2O + CO2 CO2 + 2 NADP+ + CoA + Di-methyl behenic acid in the cytoplasm. FASm2202, encoded by mas [Rv2940c].
- 3 H+ + 2 NADPH + (S)-Methylmalonyl-CoA + Di-methyl behenic acid → H2O + CO2 CO2 + 2 NADP+ + CoA + Tri-methyl lignoceric acid tmlgnc in the cytoplasm. FASm2402, encoded by mas [Rv2940c].
- 5 H+ + Trehalose + Octadecanoate (n-C18:0) + 4 Tri-methyl lignoceric acid tmlgnc → 5 H2O + Penta-acyl trehalose in the cytoplasm. PATS, no gene assigned.
- 4 H+ + 3 NADPH + O2 + Hexadecanoate (n-C16:0) + Malonyl CoA C24H33N7O19P3S → 3 H2O + CO2 CO2 + 3 NADP+ + CoA + Octadecenoate (n-C18:1) in the cytoplasm. Fatty acid synthase  n C181, encoded by fabG2 [Rv1350] and fas [Rv2524c] and inhA [Rv1484] and pks15 [Rv2947c].
- 8 H2O + 8 NAD+ + ATP C10H12N5O13P3 + 9 CoA + 7 FAD + Octadecenoate (n-C18:1) → 8 H+ + 8 NADH + AMP C10H12N5O7P + Diphosphate + 9 Acetyl-CoA + 7 FADH2 in the cytoplasm. FAO10, encoded by fadB2 [Rv0468] and Rv0859 and fadB [Rv0860] and Rv1144 and fadA4 [Rv1323].
- 4 H+ + 3 NADPH + O2 + Tetradecanoate (n-C14:0) + Malonyl CoA C24H33N7O19P3S → 3 H2O + CO2 CO2 + 3 NADP+ + CoA + Hexadecenoate (n-C16:1) in the cytoplasm. Fatty acid synthase  n C161, encoded by fabG2 [Rv1350] and fas [Rv2524c] and inhA [Rv1484] and pks15 [Rv2947c].
- 7 H2O + 7 NAD+ + ATP C10H12N5O13P3 + 8 CoA + 6 FAD + Hexadecenoate (n-C16:1) → 7 H+ + 7 NADH + AMP C10H12N5O7P + Diphosphate + 8 Acetyl-CoA + 6 FADH2 in the cytoplasm. FAO11, encoded by fadB2 [Rv0468] and Rv0859 and fadB [Rv0860] and Rv1144 and fadA4 [Rv1323].
- H2O + 1-hexadecanoyl-sn-glycerol 3-phosphate ⇌ 3 H+ + Glycerol 3-phosphate + Hexadecenoate (n-C16:1) in the cytoplasm. HDECH, no gene assigned.
- NAD+ + CoA + FAD + Tetradecanoyl-CoA (n-C14:0CoA) → NADH + Acetyl-CoA + FADH2 + Dodecanoyl-CoA in the cytoplasm. FAD_8, encoded by (fadE1 [Rv0131c] or fadE2 [Rv0154c] or Rv0215c or fadE4 [Rv0231] or fadE5 [Rv0244c] or fadE6 [Rv0271c] or fadE7 [Rv0400c] or fadE9 [Rv0752c] or fadE10 [Rv0873] or fadE12 [Rv0972c] or fadE13 [Rv0975c] or mbtN [Rv1346] or fadE15 [Rv1467c] or fadE16 [Rv1679] or fadE18 [Rv1933c] or fadE17 [Rv1934c] or fadE20 [Rv2724c] or fadE21 [Rv2789c] or fadE22 [Rv3061c] or fadE24 [Rv3139] or fadE23 [Rv3140] or fadE25 [Rv3274c] or fadE26 [Rv3504] or fadE27 [Rv3505] or fadE29 [Rv3543c] or fadE28 [Rv3544c] or fadE30 [Rv3560c] or fadE31 [Rv3562] or fadE32 [Rv3563] or fadE33 [Rv3564] or fadE34 [Rv3573c] or fadE36 [Rv3761c] or fadE35 [Rv3797] or fadE8 [Rv0672] or fadE19 [Rv2500c]) and (echA1 [Rv0222] or echA2 [Rv0456c] or echA3 [Rv0632c] or echA4 [Rv0673] or echA5 [Rv0675] or echA7 [Rv0971c] or echA8 [Rv1070c] or echA9 [Rv1071c] or echA11 [Rv1141c] or echA10 [Rv1142c] or echA12 [Rv1472] or echA13 [Rv1935c] or echA14 [Rv2486] or echA15 [Rv2679] or echA16 [Rv2831] or echA17 [Rv3039c] or echA19 [Rv3516] or echA20 [Rv3550] or echA21 [Rv3774] or echA6 [Rv0905] or Rv3374 or echA18 [Rv3373]) and (fadB2 [Rv0468] or fadB3 [Rv1715] or fadB5 [Rv1912c] or fadB4 [Rv3141]) and (fadA2 [Rv0243] or fadA3 [Rv1074c] or fadA5 [Rv3546] or fadA6 [Rv3556c] or fadA4 [Rv1323] or Rv0859).
- NAD+ + CoA + FAD + Dodecanoyl-CoA → NADH + Acetyl-CoA + FADH2 + 1-decanoyl-CoA in the cytoplasm. FAD_9, encoded by (fadE1 [Rv0131c] or fadE2 [Rv0154c] or Rv0215c or fadE4 [Rv0231] or fadE5 [Rv0244c] or fadE6 [Rv0271c] or fadE7 [Rv0400c] or fadE9 [Rv0752c] or fadE10 [Rv0873] or fadE12 [Rv0972c] or fadE13 [Rv0975c] or mbtN [Rv1346] or fadE15 [Rv1467c] or fadE16 [Rv1679] or fadE18 [Rv1933c] or fadE17 [Rv1934c] or fadE20 [Rv2724c] or fadE21 [Rv2789c] or fadE22 [Rv3061c] or fadE24 [Rv3139] or fadE23 [Rv3140] or fadE25 [Rv3274c] or fadE26 [Rv3504] or fadE27 [Rv3505] or fadE29 [Rv3543c] or fadE28 [Rv3544c] or fadE30 [Rv3560c] or fadE31 [Rv3562] or fadE32 [Rv3563] or fadE33 [Rv3564] or fadE34 [Rv3573c] or fadE36 [Rv3761c] or fadE35 [Rv3797] or fadE8 [Rv0672] or fadE19 [Rv2500c]) and (echA1 [Rv0222] or echA2 [Rv0456c] or echA3 [Rv0632c] or echA4 [Rv0673] or echA5 [Rv0675] or echA7 [Rv0971c] or echA8 [Rv1070c] or echA9 [Rv1071c] or echA11 [Rv1141c] or echA10 [Rv1142c] or echA12 [Rv1472] or echA13 [Rv1935c] or echA14 [Rv2486] or echA15 [Rv2679] or echA16 [Rv2831] or echA17 [Rv3039c] or echA19 [Rv3516] or echA20 [Rv3550] or echA21 [Rv3774] or echA6 [Rv0905] or Rv3374 or echA18 [Rv3373]) and (fadB2 [Rv0468] or fadB3 [Rv1715] or fadB5 [Rv1912c] or fadB4 [Rv3141]) and (fadA2 [Rv0243] or fadA3 [Rv1074c] or fadA5 [Rv3546] or fadA6 [Rv3556c] or fadA4 [Rv1323] or Rv0859).
- NAD+ + CoA + FAD + 1-decanoyl-CoA → NADH + Acetyl-CoA + FADH2 + Octanoyl-CoA (n-C8:0CoA) in the cytoplasm. FAD_10, encoded by (fadE1 [Rv0131c] or fadE2 [Rv0154c] or Rv0215c or fadE4 [Rv0231] or fadE5 [Rv0244c] or fadE6 [Rv0271c] or fadE7 [Rv0400c] or fadE9 [Rv0752c] or fadE10 [Rv0873] or fadE12 [Rv0972c] or fadE13 [Rv0975c] or mbtN [Rv1346] or fadE15 [Rv1467c] or fadE16 [Rv1679] or fadE18 [Rv1933c] or fadE17 [Rv1934c] or fadE20 [Rv2724c] or fadE21 [Rv2789c] or fadE22 [Rv3061c] or fadE24 [Rv3139] or fadE23 [Rv3140] or fadE25 [Rv3274c] or fadE26 [Rv3504] or fadE27 [Rv3505] or fadE29 [Rv3543c] or fadE28 [Rv3544c] or fadE30 [Rv3560c] or fadE31 [Rv3562] or fadE32 [Rv3563] or fadE33 [Rv3564] or fadE34 [Rv3573c] or fadE36 [Rv3761c] or fadE35 [Rv3797] or fadE8 [Rv0672] or fadE19 [Rv2500c]) and (echA1 [Rv0222] or echA2 [Rv0456c] or echA3 [Rv0632c] or echA4 [Rv0673] or echA5 [Rv0675] or echA7 [Rv0971c] or echA8 [Rv1070c] or echA9 [Rv1071c] or echA11 [Rv1141c] or echA10 [Rv1142c] or echA12 [Rv1472] or echA13 [Rv1935c] or echA14 [Rv2486] or echA15 [Rv2679] or echA16 [Rv2831] or echA17 [Rv3039c] or echA19 [Rv3516] or echA20 [Rv3550] or echA21 [Rv3774] or echA6 [Rv0905] or Rv3374 or echA18 [Rv3373]) and (fadB2 [Rv0468] or fadB3 [Rv1715] or fadB5 [Rv1912c] or fadB4 [Rv3141]) and (fadA2 [Rv0243] or fadA3 [Rv1074c] or fadA5 [Rv3546] or fadA6 [Rv3556c] or fadA4 [Rv1323] or Rv0859).
- 15 H+ + 10 NADPH + Octanoate (n-C8:0) + 4 Malonyl CoA C24H33N7O19P3S + (S)-Methylmalonyl-CoA → 5 H2O + 5 CO2 CO2 + 10 NADP+ + 5 CoA + 10-methylstearic acid in the cytoplasm. FASm180, encoded by pks17 [Rv1663] or pks8 [Rv1662].
- ATP C10H12N5O13P3 + Acyl carrier protein + 10-methylstearic acid → AMP C10H12N5O7P + Diphosphate + 10methyl stearyoyl-ACP in the cytoplasm. AACPS10, no gene assigned.
- Acyl carrier protein + Malonyl CoA C24H33N7O19P3S ⇌ CoA + Malonyl-[acyl-carrier protein] in the cytoplasm. Malonyl-CoA-ACP transacylase (EC 2.3.1.85, 2.3.1.86, 2.3.1.0, 2.3.1.39, 2.3.1.-), encoded by fabD [Rv2243].
- H+ + (S)-Methylmalonyl-CoA → CO2 CO2 + Propanoyl-CoA in the cytoplasm. Methylmalonyl-CoA decarboxylase (EC 4.1.1.9, 4.1.1.41), encoded by accD4 [Rv3799c].
- H2O + 1,2-dihexadecanoyl-sn-glycerol 3-phosphate → Phosphate + 1,2-Diacyl-sn-glycerol (dihexadecanoyl, n-C16:0) in the cytoplasm. Phosphatidate phosphatase (n-C16:0) (EC 3.1.3.4), encoded by Rv1755c.

Subsystem: Fatty Acid Metabolism